A KEGG organism pathway
Organism: Rhodopseudomonas sp. P1 (Prokaryotes > Bacteria > Alphaproteobacteria > Rhodopseudomonas)
Genes are placed on KEGG's reference pathway by orthology. The organism may not use every step.
Only part of this genome's gene assignments is listed here.

## Reactions
- D-Fructose 1,6-bisphosphate => D-Fructose 6-phosphate. D-Fructose 1,6-bisphosphate + H2O <=> D-Fructose 6-phosphate + Orthophosphate (R00762, EC 3.1.3.11). Catalysed by fructose-1,6-bisphosphatase II / sedoheptulose-1,7-bisphosphatase: glpX (LRC39_12790).
- D-Fructose 1,6-bisphosphate <=> D-Glyceraldehyde 3-phosphate. D-Fructose 1,6-bisphosphate <=> Glycerone phosphate + D-Glyceraldehyde 3-phosphate (R01068, EC 4.1.2.13). Catalysed by fructose-bisphosphate aldolase, class II: fba (LRC39_23510).
- D-Glyceraldehyde 3-phosphate <=> Glycerone phosphate (R01015, EC 5.3.1.1). Catalysed by triosephosphate isomerase (TIM): tpiA (LRC39_14550).
- D-Fructose 1-phosphate <=> Glycerone phosphate + D-Glyceraldehyde (R02568, EC 4.1.2.13). Catalysed by fructose-bisphosphate aldolase, class II: fba.

Name of this pathway: Fructose and mannose metabolism - Rhodopseudomonas sp. P1
KEGG pathway rhoe00051
Class: Metabolism > Carbohydrate metabolism
